Fatty acid ester pathway in Saccharomyces cerevisiae S288C
Subsystem of The Consensus Genome-Scale Metabolic Model of Yeast (hongzhonglu/digital_cell_course), a genome-scale metabolic model of Saccharomyces cerevisiae S288C. It holds 16 reactions and 20 genes.

reaction | equation | compartment | EC | gene rule | PMID
r_4651: pyruvate decarboxylase (aldedyde-forming) | 2-oxobutanoate + H+ -> CO2 + propanal | cytoplasm | 4.1.1.1 | PDC6 or PDC1 or PDC5 | -
r_4652: aldehyde dehydrogenase (1-propanol, NAD) | H+ + NADH + propanal -> NAD + propanol | cytoplasm | 1.1.1.-, 1.1.1.1, 1.1.1.284 | ADH5 or SFA1 or ADH1 | -
r_4654: aldehyde dehydrogenase (1-propanol, NADP) | H+ + NADPH + propanal -> NADP(+) + propanol | cytoplasm | 1.1.1.-, 1.1.1.2 | ADH7 or YPR1 or ADH6 | -
r_4678: aldehyde dehydrogenase | H2O + NAD + propanal <-> H+ + NADH + propionate | cytoplasm | 1.2.1.5 | ALD2 or ALD3 or ALD4 | -
r_4653: aldehyde dehydrogenase (1-propanol, NAD) | H+ + NADH + propanal -> NAD + propanol | mitochondrion | 1.1.1.1 | ADH4 or ADH3 | -
r_4660: 2-oxo acid decarboxylase | 4-methylthio-2-oxobutanoate + H+ <-> CO2 + methional | cytoplasm | 4.1.1.1 | ARO9 | -
r_4661: aldehyde dehydrogenase (methionol, NAD) | H+ + NADH + methional -> NAD + methionol | cytoplasm | 1.1.1.-, 1.1.1.1, 1.1.1.284 | ADH5 or SFA1 or ADH1 | -
r_4663: aldehyde dehydrogenase (methionol, NADP) | H+ + NADPH + methional -> NADP(+) + methionol | cytoplasm | 1.1.1.-, 1.1.1.2 | ADH7 or YPR1 or ADH6 | -
r_4662: aldehyde dehydrogenase (methionol, NAD) | H+ + NADH + methional -> NAD + methionol | mitochondrion | 1.1.1.1 | ADH4 or ADH3 | -
r_4669: pyruvate decarboxylase (hydroxy-phenyl) | 3-(4-hydroxyphenyl)pyruvate + H+ -> CO2 + (4-hydroxyphenyl)acetaldehyde | cytoplasm | 4.1.1.1 | PDC6 or PDC1 or PDC5 | -
r_4670: aldehyde dehydrogenase (tyrosol, NAD) | H+ + NADH + (4-hydroxyphenyl)acetaldehyde -> NAD + tyrosol | cytoplasm | 1.1.1.-, 1.1.1.1, 1.1.1.284 | ADH5 or SFA1 or ADH1 | -
r_4672: aldehyde dehydrogenase (tyrosol, NADP) | H+ + NADPH + (4-hydroxyphenyl)acetaldehyde -> NADP(+) + tyrosol | cytoplasm | 1.1.1.-, 1.1.1.2 | ADH7 or YPR1 or ADH6 | -
r_4671: aldehyde dehydrogenase (tyrosol, NAD) | H+ + NADH + (4-hydroxyphenyl)acetaldehyde -> NAD + tyrosol | mitochondrion | 1.1.1.1 | ADH4 or ADH3 | -
r_4679: short-chain-fatty-acid-CoA ligase (propionate) | ATP + CoA + propionate <-> AMP + diphosphate + propionyl-CoA | peroxisome | 6.2.1.3 | FAA1 or FAA2 or FAA3 or FAA4 | -
r_4718: isobutyraldehyde dehydrogenase, c | H2O + isobutyraldehyde + NAD <-> 2 H+ + NADH + isobutyrate | cytoplasm | 1.2.1.3 | ALD4 or ALD6 | -
r_4719: 2-methylbutanal dehydrogenase, c | 2-methylbutanal + H2O + NAD <-> 2 H+ + NADH + 2-methylbutyrate | cytoplasm | 1.2.1.3 | ALD4 or ALD6 | -

Genes: PDC6, PDC1, PDC5, ADH5, SFA1, ADH1, ADH4, ADH3, ADH7, YPR1, ADH6, ARO9, ALD2, ALD3, ALD4, FAA1, FAA2, FAA3, FAA4, ALD6